# Cardiolipin Biosynthesis CL(15:0/20:0/a-21:0/i-24:0) (SMP0222178)

Organism: Homo sapiens
Category: Metabolite Pathway / Metabolic

## Summary
Cardiolipin (CL) is an important component of the inner mitochondrial membrane where it constitutes about 20% of the total lipid composition. It is essential for the optimal function of numerous enzymes that are involved in mitochondrial energy metabolism (Wikipedia). Cardiolipin biosynthesis occurs mainly in the mitochondria, but there also exists an alternative synthesis route for CDP-diacylglycerol that takes place in the endoplasmic reticulum. This second route may supplement this pathway. All membrane-localized enzymes are coloured dark green in the image. First, dihydroxyacetone phosphate (or glycerone phosphate) from glycolysis is used by the cytosolic enzyme glycerol-3-phosphate dehydrogenase [NAD(+)] to synthesize sn-glycerol 3-phosphate. Second, the mitochondrial outer membrane enzyme glycerol-3-phosphate acyltransferase esterifies an acyl-group to the sn-1 position of sn-glycerol 3-phosphate to form 1-acyl-sn-glycerol 3-phosphate (lysophosphatidic acid or LPA). Third, the enzyme 1-acyl-sn-glycerol-3-phosphate acyltransferase converts LPA into phosphatidic acid (PA or 1,2-diacyl-sn-glycerol 3-phosphate) by esterifying an acyl-group to the sn-2 position of the glycerol backbone. PA is then transferred to the inner mitochondrial membrane to continue cardiolipin synthesis. Fourth, magnesium-dependent phosphatidate cytidylyltransferase catalyzes the conversion of PA into CDP-diacylglycerol. Fifth, CDP-diacylglycerol--glycerol-3-phosphate 3-phosphatidyltransferase synthesizes phosphatidylglycerophosphate (PGP). Sixth, phosphatidylglycerophosphatase and protein-tyrosine phosphatase dephosphorylates PGP to form phosphatidylglycerol (PG). Last, cardiolipin synthase catalyzes the synthesis of cardiolipin by transferring a phosphatidyl group from a second CDP-diacylglycerol to PG. It requires a divalent metal cation cofactor.

## Reactions among these elements
1. Dihydroxyacetone phosphate + NADH => Glycerol 3-phosphate + NAD; catalysed by Glycerol-3-phosphate dehydrogenase [NAD(+)], cytoplasmic (GPD1)
2. CDP-DG(15:0/15:0) + Glycerol 3-phosphate => PGP(15:0/15:0) + Cytidine monophosphate; catalysed by CDP-diacylglycerol--glycerol-3-phosphate 3-phosphatidyltransferase, mitochondrial

## Proteins
Glycerol-3-phosphate dehydrogenase [NAD(+)], cytoplasmic (GPD1, P21695); 1-Acyl-sn-glycerol-3-phosphate acyltransferase epsilon (AGPAT5, Q9NUQ2); Phosphatidate cytidylyltransferase 2 (CDS2, O95674); CDP-diacylglycerol--glycerol-3-phosphate 3-phosphatidyltransferase, mitochondrial (PGS1, Q32NB8); Phosphatidylglycerophosphatase and protein-tyrosine phosphatase 1 (PTPMT1, Q8WUK0); Cardiolipin synthase (CRLS1, Q9UJA2); Glycerol-3-phosphate acyltransferase

## Genes in the diagram
GPAM

## Metabolites
CDP-DG(15:0/15:0); Coenzyme A; Cytidine monophosphate; Cytidine triphosphate; Dihydroxyacetone phosphate; Glycerol 3-phosphate; Hydrogen Ion; LysoPA(15:0/0:0); NAD; NADH; Oleoyl-CoA; PA(15:0/15:0); PG(16:0/16:0); PGP(15:0/15:0); Phosphate; Pyrophosphate; Tetradecanoyl-CoA ; Water

## References
PMID 16678169, PMID 21173190, PMID 22409430, PMID 18238778, PMID 16460752, PMID 24549054, PMID 7772607, PMID 14702039, PMID 17974005